Valine, leucine and isoleucine degradation in Gardnerella vaginalis
Subsystem of 2702.488 (emmamglass/bacterialvaginosis_interactions), a genome-scale metabolic model of Gardnerella vaginalis. It holds 4 reactions and 3 genes.
The model file names no subsystems; reactions are grouped by the subsystem or pathway that their identifiers have in BiGG, VMH, KEGG or MetaCyc, so a group may be only a fragment of its pathway.
Identifiers like gvg:HMPREF0421_21230 are KEGG genes, often of other species, which seem to stand in for this genome's matching genes.

reaction | equation | compartment | EC | gene rule | PMID
rxn20619_c: Propionyl-Coa Carboxylase | Propionyl-CoA + ATP + H2CO3 => D-methylmalonyl-CoA + ADP + Phosphate + H+ | cytosol | 6.4.1.3 | gvg:HMPREF0421_21230 or gvh:HMPREF9231_0304 | -
rxn38055_c: Valine Transaminase | 2-Oxoglutarate + L-Valine <=> L-Glutamate + 3-Methyl-2-oxobutanoate | cytosol | 2.6.1.42, 2.6.1.6 | gvg:HMPREF0421_20722 | -
rxn38053_c: Isoleucine Transaminase | L-Isoleucine + 2-Oxoglutarate <=> 3MOP + L-Glutamate | cytosol | 2.6.1.42 | gvg:HMPREF0421_20722 | -
rxn38054_c: BRANCHED-CHAINAMINOTRANSFERLEU-RXN | L-Leucine + 2-Oxoglutarate <=> 4MOP + L-Glutamate | cytosol | 2.6.1.42, 2.6.1.6, 2.6.1.67 | gvg:HMPREF0421_20722 | -

Genes: gvg:HMPREF0421_21230, gvh:HMPREF9231_0304, gvg:HMPREF0421_20722